AGORA2 Enterococcus faecium UAA1023: Glutamate metabolism
Organism: Enterococcus faecium UAA1023
6 reactions and 7 genes.

1. glutamate racemase, EC 5.1.1.3
   D-Glutamate <-> L-glutamate  (cytosol)
   Genes: 1158549.3.2394.peg
   MetaNetX MNXR31606

2. L-Alanine Transaminase, EC 2.6.1.2
   2-Oxoglutarate + L-alanine <-> L-glutamate + Pyruvate  (cytosol)
   Genes: 1158549.3.2507.peg
   Rhea 19456; KEGG R00258; MetaNetX MNXR95698

3. Glutamine Synthetase, EC 6.3.1.2
   ATP + L-glutamate + Ammonium -> ADP + L-glutamine + H+ + phosphate  (cytosol)
   Genes: 1158549.3.1116_18.peg
   Rhea 16172; KEGG R00253; MetaNetX MNXR100024

4. glutaminase, EC 1.4.1.13, 1.4.7.1, 3.5.1.2, 3.5.1.38, 4.3.3.6, 6.3.4.2, 6.3.5.2, 6.3.5.4, 6.3.5.5
   L-glutamine + H2O -> L-glutamate + Ammonium  (cytosol)
   Genes: 1158549.3.2221.peg
   Rhea 15892; KEGG R00256; MetaNetX MNXR100030

5. Glutamate Decarboxylase, EC 4.1.1.15
   L-glutamate + H+ -> 4-Aminobutanoate + CO2  (cytosol)
   Genes: U9U_RS18055 or U9U_RS18095
   Rhea 17788; KEGG R00261; MetaNetX MNXR95942

6. glutamate dehydrogenase (NADP), EC 1.4.1.4
   L-glutamate + H2O + NADP+ <-> 2-Oxoglutarate + H+ + NADPH + Ammonium  (cytosol)
   Genes: 1158549.3.1899_8.peg
   MetaNetX MNXR82980

Genes: 1158549.3.2507.peg, 1158549.3.1116_18.peg, U9U_RS18055, U9U_RS18095, 1158549.3.1899_8.peg, 1158549.3.2221.peg, 1158549.3.2394.peg